One subsystem of Model Exported from COBRA Toolbox (emilpaulitz/PCM), a genome-scale metabolic model of an organism or community that the file does not name: 5 reactions and 1 gene.

reaction | equation | compartment | EC | gene rule | PMID
phosphatic acid phosphatase | H2O, water [chloroplast] + [GP1001] PA(16:0/16:0) [chloroplastMembrane] + 0.0206662 prot_G01568 [chloroplast] => Orthophosphate [chloroplast] + [GL0201] DG(16:0/16:0) [chloroplastMembrane] | several | 3.1.3.4 | ATBay_0_5G65040 | -
phosphatic acid phosphatase | H2O, water [chloroplast] + [GP1001] PA(18:1(9Z)/16:0), prokaryotic [chloroplastMembrane] + 0.0206662 prot_G01568 [chloroplast] => Orthophosphate [chloroplast] + [GL0201] DG(18:1(9Z)/16:0), prokaryotic [chloroplastMembrane] | several | 3.1.3.4 | ATBay_0_5G65040 | -
phosphatic acid phosphatase | H2O, water [chloroplast] + [GP1001] PA(16:0/18:2(9Z,12Z)), eukaryotic [chloroplastMembrane] + 0.0206662 prot_G01568 [chloroplast] => Orthophosphate [chloroplast] + [GL0201] DG(16:0/18:2(9Z,12Z)), eukaryotic [chloroplastMembrane] | several | 3.1.3.4 | ATBay_0_5G65040 | -
phosphatic acid phosphatase | H2O, water [chloroplast] + [GP1001] PA(18:2(9Z,12Z)/18:2(9Z,12Z)) [chloroplastMembrane] + 0.0206662 prot_G01568 [chloroplast] => Orthophosphate [chloroplast] + [GL0201] DG(18:2(9Z,12Z)/18:2(9Z,12Z)) [chloroplastMembrane] | several | 3.1.3.4 | ATBay_0_5G65040 | -
phosphatic acid phosphatase | H2O, water [chloroplast] + [GP1001] PA(18:1(9Z)_18:2(9Z,12Z)) [chloroplastMembrane] + 0.0206662 prot_G01568 [chloroplast] => Orthophosphate [chloroplast] + [GL0201] DG(18:1(9Z)_18:2(9Z,12Z)) [chloroplastMembrane] | several | 3.1.3.4 | ATBay_0_5G65040 | -

Subsystem: diacylglycerol synthesis, chloroplast